Pathway: Biosynthesis of amino acids - Thioclava nitratireducens
KEGG pathway thw01230
Organism: Thioclava nitratireducens (Prokaryotes > Bacteria > Alphaproteobacteria > Thioclava)
The steps and any description are KEGG's general ones. This genome's genes are matched to them by orthology.
Class: Pathway map

## Valine/isoleucine biosynthesis, pyruvate => valine / 2-oxobutanoate => isoleucine (module M00019, complete in this genome)
1. Pyruvate => (S)-2-Acetolactate. (S)-2-Acetolactate + CO2 <=> 2 Pyruvate (R00226, EC 2.2.1.6). Catalysed by acetolactate synthase I/II/III large subunit: BMG03_09245, BMG03_14180; acetolactate synthase I/III small subunit: BMG03_14185.
2. (S)-2-Acetolactate <=> 3-Hydroxy-3-methyl-2-oxobutanoic acid (R05071, EC 1.1.1.86). Catalysed by ketol-acid reductoisomerase: BMG03_15050.
3. 3-Hydroxy-3-methyl-2-oxobutanoic acid => (R)-2,3-Dihydroxy-3-methylbutanoate. (R)-2,3-Dihydroxy-3-methylbutanoate + NADP+ <=> 3-Hydroxy-3-methyl-2-oxobutanoic acid + NADPH + H+ (R04440, EC 1.1.1.86). Catalysed by ketol-acid reductoisomerase: BMG03_15050.
  Alternative to steps 2-3: (S)-2-Acetolactate => (R)-2,3-Dihydroxy-3-methylbutanoate. (R)-2,3-Dihydroxy-3-methylbutanoate + NADP+ <=> (S)-2-Acetolactate + NADPH + H+ (R04439, EC 1.1.1.86). Catalysed by ketol-acid reductoisomerase: BMG03_15050.
4. (R)-2,3-Dihydroxy-3-methylbutanoate => 3-Methyl-2-oxobutanoic acid. (R)-2,3-Dihydroxy-3-methylbutanoate <=> 3-Methyl-2-oxobutanoic acid + H2O (R04441, EC 4.2.1.9). Catalysed by dihydroxy-acid dehydratase: BMG03_06265.
5. 3-Methyl-2-oxobutanoic acid <=> L-Valine. L-Valine + 2-Oxoglutarate <=> 3-Methyl-2-oxobutanoic acid + L-Glutamate (R01214, EC 2.6.1.42). Catalysed by branched-chain amino acid aminotransferase: BMG03_14560, BMG03_18195.
6. New starting compound: 2-Oxobutanoate => (S)-2-Aceto-2-hydroxybutanoate. Pyruvate + 2-Oxobutanoate <=> (S)-2-Aceto-2-hydroxybutanoate + CO2 (R08648, EC 2.2.1.6). Catalysed by acetolactate synthase I/II/III large subunit: BMG03_09245, BMG03_14180; acetolactate synthase I/III small subunit: BMG03_14185.
7. (S)-2-Aceto-2-hydroxybutanoate <=> (R)-3-Hydroxy-3-methyl-2-oxopentanoate (R05069, EC 1.1.1.86). Catalysed by ketol-acid reductoisomerase: BMG03_15050.
8. (R)-3-Hydroxy-3-methyl-2-oxopentanoate => (R)-2,3-Dihydroxy-3-methylpentanoate. (R)-2,3-Dihydroxy-3-methylpentanoate + NADP+ <=> (R)-3-Hydroxy-3-methyl-2-oxopentanoate + NADPH + H+ (R05068, EC 1.1.1.86). Catalysed by ketol-acid reductoisomerase: BMG03_15050.
9. (R)-2,3-Dihydroxy-3-methylpentanoate => (S)-3-Methyl-2-oxopentanoic acid. (R)-2,3-Dihydroxy-3-methylpentanoate <=> (S)-3-Methyl-2-oxopentanoic acid + H2O (R05070, EC 4.2.1.9). Catalysed by dihydroxy-acid dehydratase: BMG03_06265.
10. (S)-3-Methyl-2-oxopentanoic acid <=> L-Isoleucine. L-Isoleucine + 2-Oxoglutarate <=> (S)-3-Methyl-2-oxopentanoic acid + L-Glutamate (R02199, EC 2.6.1.42). Catalysed by branched-chain amino acid aminotransferase: BMG03_14560, BMG03_18195.

## Lysine biosynthesis, succinyl-DAP pathway, aspartate => lysine (module M00016, complete in this genome)
1. L-Aspartate => 4-Phospho-L-aspartate. ATP + L-Aspartate <=> ADP + 4-Phospho-L-aspartate (R00480, EC 2.7.2.4). Catalysed by aspartate kinase: BMG03_03745, BMG03_03820.
2. 4-Phospho-L-aspartate => L-Aspartate 4-semialdehyde. L-Aspartate 4-semialdehyde + Orthophosphate + NADP+ <=> 4-Phospho-L-aspartate + NADPH + H+ (R02291, EC 1.2.1.11). Catalysed by aspartate-semialdehyde dehydrogenase: BMG03_14675.
3. L-Aspartate 4-semialdehyde => (2S,4S)-4-Hydroxy-2,3,4,5-tetrahydrodipicolinate. L-Aspartate 4-semialdehyde + Pyruvate <=> (2S,4S)-4-Hydroxy-2,3,4,5-tetrahydrodipicolinate + H2O (R10147, EC 4.3.3.7). Catalysed by 4-hydroxy-tetrahydrodipicolinate synthase: BMG03_03195.
4. (2S,4S)-4-Hydroxy-2,3,4,5-tetrahydrodipicolinate => 2,3,4,5-Tetrahydrodipicolinate. 2,3,4,5-Tetrahydrodipicolinate + NAD+ + H2O <=> (2S,4S)-4-Hydroxy-2,3,4,5-tetrahydrodipicolinate + NADH + H+ (R04198, EC 1.17.1.8). Catalysed by 4-hydroxy-tetrahydrodipicolinate reductase: BMG03_18645. Alternatively: 2,3,4,5-Tetrahydrodipicolinate + NADP+ + H2O <=> (2S,4S)-4-Hydroxy-2,3,4,5-tetrahydrodipicolinate + NADPH + H+ (R04199, EC 1.17.1.8). Catalysed by 4-hydroxy-tetrahydrodipicolinate reductase: BMG03_18645.
5. 2,3,4,5-Tetrahydrodipicolinate => N-Succinyl-2-L-amino-6-oxoheptanedioate. Succinyl-CoA + 2,3,4,5-Tetrahydrodipicolinate + H2O <=> CoA + N-Succinyl-2-L-amino-6-oxoheptanedioate (R04365, EC 2.3.1.117). Catalysed by 2,3,4,5-tetrahydropyridine-2,6-dicarboxylate N-succinyltransferase: BMG03_18800.
6. N-Succinyl-2-L-amino-6-oxoheptanedioate => N-Succinyl-LL-2,6-diaminoheptanedioate. N-Succinyl-LL-2,6-diaminoheptanedioate + 2-Oxoglutarate <=> N-Succinyl-2-L-amino-6-oxoheptanedioate + L-Glutamate (R04475, EC 2.6.1.17). Catalysed by acetylornithine/N-succinyldiaminopimelate aminotransferase: BMG03_06490.
7. N-Succinyl-LL-2,6-diaminoheptanedioate => LL-2,6-Diaminoheptanedioate. N-Succinyl-LL-2,6-diaminoheptanedioate + H2O <=> Succinate + LL-2,6-Diaminoheptanedioate (R02734, EC 3.5.1.18). Catalysed by succinyl-diaminopimelate desuccinylase: BMG03_02965, BMG03_18430.
8. LL-2,6-Diaminoheptanedioate <=> meso-2,6-Diaminoheptanedioate (R02735, EC 5.1.1.7). Catalysed by diaminopimelate epimerase: BMG03_00885.
9. meso-2,6-Diaminoheptanedioate => L-Lysine. meso-2,6-Diaminoheptanedioate <=> L-Lysine + CO2 (R00451, EC 4.1.1.20). Catalysed by diaminopimelate decarboxylase: BMG03_17180.

## Shikimate pathway, phosphoenolpyruvate + erythrose-4P => chorismate (module M00022, complete in this genome)
1. Phosphoenolpyruvate + D-Erythrose 4-phosphate => 2-Dehydro-3-deoxy-D-arabino-heptonate 7-phosphate. Phosphoenolpyruvate + D-Erythrose 4-phosphate + H2O <=> 2-Dehydro-3-deoxy-D-arabino-heptonate 7-phosphate + Orthophosphate (R01826, EC 2.5.1.54). Catalysed by 3-deoxy-7-phosphoheptulonate synthase: BMG03_11425.
2. 2-Dehydro-3-deoxy-D-arabino-heptonate 7-phosphate => 3-Dehydroquinate. 2-Dehydro-3-deoxy-D-arabino-heptonate 7-phosphate <=> 3-Dehydroquinate + Orthophosphate (R03083, EC 4.2.3.4). Catalysed by 3-dehydroquinate synthase: BMG03_10545.
3. 3-Dehydroquinate => 3-Dehydroshikimate. 3-Dehydroquinate <=> 3-Dehydroshikimate + H2O (R03084, EC 4.2.1.10). Catalysed by 3-dehydroquinate dehydratase II: BMG03_09815.
4. 3-Dehydroshikimate => Shikimate. Shikimate + NADP+ <=> 3-Dehydroshikimate + NADPH + H+ (R02413, EC 1.1.1.25). Catalysed by shikimate dehydrogenase: BMG03_01940.
5. Shikimate => Shikimate 3-phosphate. ATP + Shikimate <=> ADP + Shikimate 3-phosphate (R02412, EC 2.7.1.71). Catalysed by shikimate kinase: BMG03_10540.
6. Shikimate 3-phosphate => 5-O-(1-Carboxyvinyl)-3-phosphoshikimate. Phosphoenolpyruvate + Shikimate 3-phosphate <=> Orthophosphate + 5-O-(1-Carboxyvinyl)-3-phosphoshikimate (R03460, EC 2.5.1.19). Catalysed by 3-phosphoshikimate 1-carboxyvinyltransferase: BMG03_11740.
7. 5-O-(1-Carboxyvinyl)-3-phosphoshikimate => Chorismate. 5-O-(1-Carboxyvinyl)-3-phosphoshikimate <=> Chorismate + Orthophosphate (R01714, EC 4.2.3.5). Catalysed by chorismate synthase: BMG03_14605.

## Tryptophan biosynthesis, chorismate => tryptophan (module M00023, complete in this genome)
1. Chorismate => Anthranilate. Chorismate + Ammonia <=> Anthranilate + Pyruvate + H2O (R00985, EC 4.1.3.27). Catalysed by anthranilate synthase component I: BMG03_14310; anthranilate synthase component II: BMG03_14320. Alternatively: Chorismate + L-Glutamine <=> Anthranilate + Pyruvate + L-Glutamate (R00986, EC 4.1.3.27). Catalysed by anthranilate synthase component I: BMG03_14310; anthranilate synthase component II: BMG03_14320.
2. Anthranilate => N-(5-Phospho-D-ribosyl)anthranilate. N-(5-Phospho-D-ribosyl)anthranilate + Diphosphate <=> Anthranilate + 5-Phospho-alpha-D-ribose 1-diphosphate (R01073, EC 2.4.2.18). Catalysed by anthranilate phosphoribosyltransferase: BMG03_14325.
3. N-(5-Phospho-D-ribosyl)anthranilate <=> 1-(2-Carboxyphenylamino)-1-deoxy-D-ribulose 5-phosphate (R03509, EC 5.3.1.24). Catalysed by phosphoribosylanthranilate isomerase: BMG03_11705.
4. 1-(2-Carboxyphenylamino)-1-deoxy-D-ribulose 5-phosphate => Indoleglycerol phosphate. 1-(2-Carboxyphenylamino)-1-deoxy-D-ribulose 5-phosphate <=> Indoleglycerol phosphate + CO2 + H2O (R03508, EC 4.1.1.48). Catalysed by indole-3-glycerol phosphate synthase: BMG03_14330.
5. Indoleglycerol phosphate => L-Tryptophan. L-Serine + Indoleglycerol phosphate <=> L-Tryptophan + D-Glyceraldehyde 3-phosphate + H2O (R02722, EC 4.2.1.20). Catalysed by tryptophan synthase alpha chain: BMG03_16830; tryptophan synthase beta chain: BMG03_11700.

## Ornithine biosynthesis, glutamate => ornithine (module M00028, complete in this genome)
1. L-Glutamate => N-Acetyl-L-glutamate. Acetyl-CoA + L-Glutamate <=> CoA + N-Acetyl-L-glutamate (R00259, EC 2.3.1.1). Catalysed by glutamate N-acetyltransferase / amino-acid N-acetyltransferase: BMG03_01365.
2. N-Acetyl-L-glutamate => N-Acetyl-L-glutamate 5-phosphate. ATP + N-Acetyl-L-glutamate <=> ADP + N-Acetyl-L-glutamate 5-phosphate (R02649, EC 2.7.2.8). Catalysed by acetylglutamate kinase: BMG03_03955.
3. N-Acetyl-L-glutamate 5-phosphate => N-Acetyl-L-glutamate 5-semialdehyde. N-Acetyl-L-glutamate 5-semialdehyde + Orthophosphate + NADP+ <=> N-Acetyl-L-glutamate 5-phosphate + NADPH + H+ (R03443, EC 1.2.1.38). Catalysed by N-acetyl-gamma-glutamyl-phosphate reductase: BMG03_03035.
4. N-Acetyl-L-glutamate 5-semialdehyde => N-Acetylornithine. N-Acetylornithine + 2-Oxoglutarate <=> N-Acetyl-L-glutamate 5-semialdehyde + L-Glutamate (R02283, EC 2.6.1.11). Catalysed by acetylornithine/N-succinyldiaminopimelate aminotransferase: BMG03_06490.
5. N-Acetylornithine => L-Ornithine. N-Acetylornithine + H2O <=> Acetate + L-Ornithine (R00669, EC 3.5.1.16). Catalysed by acetylornithine deacetylase: BMG03_16190, BMG03_16910, BMG03_19750. Alternatively: N-Acetylornithine + L-Glutamate <=> L-Ornithine + N-Acetyl-L-glutamate (R02282, EC 2.3.1.35). Catalysed by glutamate N-acetyltransferase / amino-acid N-acetyltransferase: BMG03_01365.

## Glycolysis, core module involving three-carbon compounds (module M00002, complete in this genome)
1. Glycerone phosphate <=> D-Glyceraldehyde 3-phosphate. D-Glyceraldehyde 3-phosphate <=> Glycerone phosphate (R01015, EC 5.3.1.1). Catalysed by triosephosphate isomerase (TIM): BMG03_08705.
2. D-Glyceraldehyde 3-phosphate <=> 3-Phospho-D-glyceroyl phosphate. D-Glyceraldehyde 3-phosphate + Orthophosphate + NAD+ <=> 3-Phospho-D-glyceroyl phosphate + NADH + H+ (R01061, EC 1.2.1.12). Catalysed by glyceraldehyde 3-phosphate dehydrogenase (phosphorylating): BMG03_08455, BMG03_08460, BMG03_10885, BMG03_15200.
3. 3-Phospho-D-glyceroyl phosphate <=> 3-Phospho-D-glycerate. ATP + 3-Phospho-D-glycerate <=> ADP + 3-Phospho-D-glyceroyl phosphate (R01512, EC 2.7.2.3). Catalysed by phosphoglycerate kinase: BMG03_12005.
4. 3-Phospho-D-glycerate <=> 2-Phospho-D-glycerate. 2-Phospho-D-glycerate <=> 3-Phospho-D-glycerate (R01518, EC 5.4.2.12). Catalysed by 2,3-bisphosphoglycerate-independent phosphoglycerate mutase: BMG03_01895.
5. 2-Phospho-D-glycerate <=> Phosphoenolpyruvate. 2-Phospho-D-glycerate <=> Phosphoenolpyruvate + H2O (R00658, EC 4.2.1.11). Catalysed by enolase 1/2/3: BMG03_09765.
6. Phosphoenolpyruvate => Pyruvate. ATP + Pyruvate <=> ADP + Phosphoenolpyruvate (R00200, EC 2.7.1.40). Catalysed by pyruvate kinase: BMG03_17090.

## Pentose phosphate pathway, non-oxidative phase, fructose-6P => ribose-5P (module M00007, complete in this genome)
1. D-Fructose 6-phosphate + D-Glyceraldehyde 3-phosphate <=> D-Erythrose 4-phosphate + D-Xylulose 5-phosphate (R01067, EC 2.2.1.1). Catalysed by transketolase: BMG03_00055, BMG03_00060, BMG03_00155, BMG03_07265, BMG03_10880.
2. D-Erythrose 4-phosphate + D-Fructose 6-phosphate <=> Sedoheptulose 7-phosphate + D-Glyceraldehyde 3-phosphate. Sedoheptulose 7-phosphate + D-Glyceraldehyde 3-phosphate <=> D-Erythrose 4-phosphate + D-Fructose 6-phosphate (R08575, EC 2.2.1.2). Catalysed by transaldolase: BMG03_04465, BMG03_18150.
3. Sedoheptulose 7-phosphate + D-Glyceraldehyde 3-phosphate <=> D-Ribose 5-phosphate + D-Xylulose 5-phosphate (R01641, EC 2.2.1.1). Catalysed by transketolase: BMG03_00055, BMG03_00060, BMG03_00155, BMG03_07265, BMG03_10880.
4. D-Xylulose 5-phosphate <=> D-Ribulose 5-phosphate. D-Ribulose 5-phosphate <=> D-Xylulose 5-phosphate (R01529, EC 5.1.3.1). Catalysed by ribulose-phosphate 3-epimerase: BMG03_10915.
5. D-Ribulose 5-phosphate <=> D-Ribose 5-phosphate. D-Ribose 5-phosphate <=> D-Ribulose 5-phosphate (R01056, EC 5.3.1.6). Catalysed by ribose 5-phosphate isomerase A: BMG03_07150.

## Serine biosynthesis, glycerate-3P => serine (module M00020, complete in this genome)
1. 3-Phospho-D-glycerate <=> 3-Phosphonooxypyruvate. 3-Phospho-D-glycerate + NAD+ <=> 3-Phosphonooxypyruvate + NADH + H+ (R01513, EC 1.1.1.95). Catalysed by D-3-phosphoglycerate dehydrogenase / 2-oxoglutarate reductase: BMG03_00735, BMG03_15465, BMG03_19710.
2. 3-Phosphonooxypyruvate <=> O-Phospho-L-serine. O-Phospho-L-serine + 2-Oxoglutarate <=> 3-Phosphonooxypyruvate + L-Glutamate (R04173, EC 2.6.1.52). Catalysed by phosphoserine aminotransferase: BMG03_00730.
3. O-Phospho-L-serine => L-Serine. O-Phospho-L-serine + H2O <=> L-Serine + Orthophosphate (R00582, EC 3.1.3.3). Catalysed by phosphoserine phosphatase: BMG03_00720.

## Citrate cycle, first carbon oxidation, oxaloacetate => 2-oxoglutarate (module M00010, complete in this genome)
1. Oxaloacetate + Acetyl-CoA => Citrate. Citrate + CoA <=> Acetyl-CoA + H2O + Oxaloacetate (R00351, EC 2.3.3.1). Catalysed by citrate synthase: BMG03_14360.
2. Citrate => Isocitrate. Citrate <=> cis-Aconitate + H2O (R01325, EC 4.2.1.3). Catalysed by aconitate hydratase A / 2-methylisocitrate dehydratase: BMG03_12295. Then: Isocitrate <=> cis-Aconitate + H2O (R01900, EC 4.2.1.3). Catalysed by aconitate hydratase A / 2-methylisocitrate dehydratase: BMG03_12295. Alternatively: Citrate <=> Isocitrate (R01324, EC 4.2.1.3). Catalysed by aconitate hydratase A / 2-methylisocitrate dehydratase: BMG03_12295.
3. Isocitrate => 2-Oxoglutarate. Isocitrate + NADP+ <=> Oxalosuccinate + NADPH + H+ (R01899, EC 1.1.1.42). Catalysed by isocitrate dehydrogenase: BMG03_11160, BMG03_11165. Then: Oxalosuccinate <=> 2-Oxoglutarate + CO2 (R00268, EC 1.1.1.42). Catalysed by isocitrate dehydrogenase: BMG03_11160, BMG03_11165. Alternatively: Isocitrate + NADP+ <=> 2-Oxoglutarate + CO2 + NADPH + H+ (R00267, EC 1.1.1.42). Catalysed by isocitrate dehydrogenase: BMG03_11160, BMG03_11165.

## Proline biosynthesis, glutamate => proline (module M00015, complete in this genome)
1. L-Glutamate => L-Glutamyl 5-phosphate. ATP + L-Glutamate <=> ADP + L-Glutamyl 5-phosphate (R00239, EC 2.7.2.11). Catalysed by glutamate 5-kinase: BMG03_13305.
2. L-Glutamyl 5-phosphate => L-Glutamate 5-semialdehyde. L-Glutamate 5-semialdehyde + Orthophosphate + NADP+ <=> L-Glutamyl 5-phosphate + NADPH + H+ (R03313, EC 1.2.1.41). Catalysed by glutamate-5-semialdehyde dehydrogenase: BMG03_09705.
3. L-Glutamate 5-semialdehyde => (S)-1-Pyrroline-5-carboxylate. L-Glutamate 5-semialdehyde <=> (S)-1-Pyrroline-5-carboxylate + H2O (R03314). Non-enzymatic.
4. (S)-1-Pyrroline-5-carboxylate => L-Proline. L-Proline + NADP+ <=> (S)-1-Pyrroline-5-carboxylate + NADPH + H+ (R01251, EC 1.5.1.2). Catalysed by pyrroline-5-carboxylate reductase: BMG03_06805, BMG03_14885.

## Arginine biosynthesis, ornithine => arginine (module M00844, complete in this genome)
1. Carbamoyl phosphate + L-Ornithine => L-Citrulline. Carbamoyl phosphate + L-Ornithine <=> Orthophosphate + L-Citrulline (R01398, EC 2.1.3.3). Catalysed by ornithine carbamoyltransferase: BMG03_06495.
2. L-Citrulline + L-Aspartate => N-(L-Arginino)succinate. ATP + L-Citrulline + L-Aspartate <=> AMP + Diphosphate + N-(L-Arginino)succinate (R01954, EC 6.3.4.5). Catalysed by argininosuccinate synthase: BMG03_01415.
3. N-(L-Arginino)succinate => L-Arginine + Fumarate. N-(L-Arginino)succinate <=> Fumarate + L-Arginine (R01086, EC 4.3.2.1). Catalysed by argininosuccinate lyase: BMG03_17185.

## Cysteine biosynthesis, serine => cysteine (module M00021, complete in this genome)
1. L-Serine => O-Acetyl-L-serine. L-Serine + Acetyl-CoA <=> O-Acetyl-L-serine + CoA (R00586, EC 2.3.1.30). Catalysed by serine O-acetyltransferase: BMG03_05255, BMG03_12080.
2. O-Acetyl-L-serine + Hydrogen sulfide => L-Cysteine. O-Acetyl-L-serine + Hydrogen sulfide <=> L-Cysteine + Acetate (R00897, EC 2.5.1.47). Catalysed by cysteine synthase: BMG03_10240, BMG03_16240.

## Histidine biosynthesis, PRPP => histidine (module M00026, partly present)
1. 5-Phospho-alpha-D-ribose 1-diphosphate => 1-(5-Phospho-D-ribosyl)-ATP. 1-(5-Phospho-D-ribosyl)-ATP + Diphosphate <=> ATP + 5-Phospho-alpha-D-ribose 1-diphosphate (R01071, EC 2.4.2.17). Catalysed by ATP phosphoribosyltransferase: BMG03_15905; ATP phosphoribosyltransferase regulatory subunit: BMG03_15910.
2. 1-(5-Phospho-D-ribosyl)-ATP => Phosphoribosyl-AMP. 1-(5-Phospho-D-ribosyl)-ATP + H2O <=> Phosphoribosyl-AMP + Diphosphate (R04035, EC 3.6.1.31). Catalysed by phosphoribosyl-ATP pyrophosphohydrolase: BMG03_06915.
3. Phosphoribosyl-AMP => 5-(5-Phospho-D-ribosylaminoformimino)-1-(5-phosphoribosyl)-imidazole-4-carboxamide. Phosphoribosyl-AMP + H2O <=> 5-(5-Phospho-D-ribosylaminoformimino)-1-(5-phosphoribosyl)-imidazole-4-carboxamide (R04037, EC 3.5.4.19). Catalysed by phosphoribosyl-AMP cyclohydrolase: BMG03_11220.
4. 5-(5-Phospho-D-ribosylaminoformimino)-1-(5-phosphoribosyl)-imidazole-4-carboxamide <=> N-(5'-Phospho-D-1'-ribulosylformimino)-5-amino-1-(5''-phospho-D-ribosyl)-4-imidazolecarboxamide (R04640, EC 5.3.1.16). Catalysed by phosphoribosylformimino-5-aminoimidazole carboxamide ribotide isomerase: BMG03_06985.
5. N-(5'-Phospho-D-1'-ribulosylformimino)-5-amino-1-(5''-phospho-D-ribosyl)-4-imidazolecarboxamide => D-erythro-1-(Imidazol-4-yl)glycerol 3-phosphate. N-(5'-Phospho-D-1'-ribulosylformimino)-5-amino-1-(5''-phospho-D-ribosyl)-4-imidazolecarboxamide + L-Glutamine <=> D-erythro-1-(Imidazol-4-yl)glycerol 3-phosphate + 1-(5'-Phosphoribosyl)-5-amino-4-imidazolecarboxamide + L-Glutamate (R04558, EC 4.3.2.10). Catalysed by imidazole glycerol-phosphate synthase subunit HisF: BMG03_06920; imidazole glycerol-phosphate synthase subunit HisH: BMG03_07000.
6. D-erythro-1-(Imidazol-4-yl)glycerol 3-phosphate => 3-(Imidazol-4-yl)-2-oxopropyl phosphate. D-erythro-1-(Imidazol-4-yl)glycerol 3-phosphate <=> 3-(Imidazol-4-yl)-2-oxopropyl phosphate + H2O (R03457, EC 4.2.1.19). Catalysed by imidazoleglycerol-phosphate dehydratase: BMG03_07005.
7. 3-(Imidazol-4-yl)-2-oxopropyl phosphate => L-Histidinol phosphate. L-Histidinol phosphate + 2-Oxoglutarate <=> 3-(Imidazol-4-yl)-2-oxopropyl phosphate + L-Glutamate (R03243, EC 2.6.1.9). Catalysed by histidinol-phosphate aminotransferase: BMG03_12580, BMG03_17700.
8. L-Histidinol phosphate => L-Histidinol. Reaction R03013. No gene is listed for this step.
9. L-Histidinol => L-Histidinal. L-Histidinol + NAD+ <=> L-Histidinal + NADH + H+ (R03012, EC 1.1.1.23). Catalysed by histidinol dehydrogenase: BMG03_04120.
10. L-Histidinal => L-Histidine. L-Histidinal + H2O + NAD+ <=> L-Histidine + NADH + H+ (R01163, EC 1.1.1.23). Catalysed by histidinol dehydrogenase: BMG03_04120.

## Methionine biosynthesis, aspartate => homoserine => methionine (module M00017, partly present)
1. L-Aspartate => 4-Phospho-L-aspartate. Reaction R00480 (BMG03_03745, BMG03_03820), as in step 1 of module M00016.
2. 4-Phospho-L-aspartate => L-Aspartate 4-semialdehyde. Reaction R02291 (BMG03_14675), as in step 2 of module M00016.
3. L-Aspartate 4-semialdehyde => L-Homoserine. L-Homoserine + NAD+ <=> L-Aspartate 4-semialdehyde + NADH + H+ (R01773, EC 1.1.1.3). Catalysed by homoserine dehydrogenase: BMG03_06965. Alternatively: L-Homoserine + NADP+ <=> L-Aspartate 4-semialdehyde + NADPH + H+ (R01775, EC 1.1.1.3). Catalysed by homoserine dehydrogenase: BMG03_06965.
4. L-Homoserine => O-Succinyl-L-homoserine. Succinyl-CoA + L-Homoserine <=> CoA + O-Succinyl-L-homoserine (R01777, EC 2.3.1.46). Catalysed by homoserine O-succinyltransferase/O-acetyltransferase: BMG03_10095.
5. O-Succinyl-L-homoserine => L-Cystathionine. Reaction R03260. No gene is listed for this step.
6. From the product of step 3: L-Homoserine => O-Phospho-L-homoserine. Reaction R01771. No gene is listed for this step.
7. O-Phospho-L-homoserine => L-Cystathionine. Reaction R13363. No gene is listed for this step.
8. L-Cystathionine => L-Homocysteine. L-Cystathionine + H2O <=> L-Homocysteine + Ammonia + Pyruvate (R01286, EC 4.4.1.13). Catalysed by cysteine-S-conjugate beta-lyase: BMG03_00305.
9. L-Homocysteine => L-Methionine. 5-Methyltetrahydrofolate + L-Homocysteine <=> Tetrahydrofolate + L-Methionine (R00946, EC 2.1.1.13). Catalysed by 5-methyltetrahydrofolate--homocysteine methyltransferase: BMG03_08620, BMG03_11560.

## Phenylalanine biosynthesis, chorismate => phenylpyruvate => phenylalanine (module M00024, partly present)
1. Chorismate <=> Prephenate (R01715, EC 5.4.99.5). Catalysed by chorismate mutase: BMG03_03095.
2. Prephenate => Phenylpyruvate. Prephenate <=> Phenylpyruvate + H2O + CO2 (R01373, EC 4.2.1.51). Catalysed by prephenate dehydratase: BMG03_07435.
3. Phenylpyruvate => L-Phenylalanine. L-Phenylalanine + 2-Oxoglutarate <=> Phenylpyruvate + L-Glutamate (R00694, EC 2.6.1.1, 2.6.1.9). Catalysed by aspartate aminotransferase: BMG03_14945; aspartate aminotransferase: BMG03_00240; histidinol-phosphate aminotransferase: BMG03_12580, BMG03_17700.

## Isoleucine biosynthesis, pyruvate => 2-oxobutanoate (module M00535, partly present)
1. Pyruvate => (R)-2-Methylmalate. Reaction R07399. No gene is listed for this step.
2. (R)-2-Methylmalate => 2-Methylmaleate. (R)-2-Methylmalate <=> 2-Methylmaleate + H2O (R03896, EC 4.2.1.35). Catalysed by 3-isopropylmalate/(R)-2-methylmalate dehydratase large subunit: BMG03_01870; 3-isopropylmalate/(R)-2-methylmalate dehydratase small subunit: BMG03_01865.
3. 2-Methylmaleate => D-erythro-3-Methylmalate. 2-Methylmaleate + H2O <=> D-erythro-3-Methylmalate (R03898, EC 4.2.1.35). Catalysed by 3-isopropylmalate/(R)-2-methylmalate dehydratase large subunit: BMG03_01870; 3-isopropylmalate/(R)-2-methylmalate dehydratase small subunit: BMG03_01865.
4. D-erythro-3-Methylmalate => 2-Oxobutanoate. 2-Oxobutanoate + CO2 + NADH + H+ <=> D-erythro-3-Methylmalate + NAD+ (R00994, EC 1.1.1.85). Catalysed by 3-isopropylmalate dehydrogenase: BMG03_01840.

## Formaldehyde assimilation, ribulose monophosphate pathway (module M00345, partly present)
1. D-Ribulose 5-phosphate + Formaldehyde <=> D-arabino-Hex-3-ulose 6-phosphate. Reaction R05338. No gene is listed for this step.
2. D-arabino-Hex-3-ulose 6-phosphate <=> D-Fructose 6-phosphate. Reaction R05339. No gene is listed for this step.
3. D-Fructose 6-phosphate <=> D-Fructose 1,6-bisphosphate. ATP + D-Fructose 6-phosphate <=> ADP + D-Fructose 1,6-bisphosphate (R00756, EC 2.7.1.11). Catalysed by 6-phosphofructokinase 2: BMG03_06925.
4. D-Fructose 1,6-bisphosphate <=> D-Glyceraldehyde 3-phosphate. D-Fructose 1,6-bisphosphate <=> Glycerone phosphate + D-Glyceraldehyde 3-phosphate (R01068, EC 4.1.2.13). Catalysed by fructose-bisphosphate aldolase, class I: BMG03_12010; fructose-bisphosphate aldolase, class II: BMG03_00135, BMG03_10890.

## Further reactions
  N-Acetyl-L-citrulline => L-Citrulline. N-Acetyl-L-citrulline + H2O <=> Acetate + L-Citrulline (R09107, EC 3.5.1.16). Catalysed by acetylornithine deacetylase: BMG03_16190, BMG03_16910, BMG03_19750.
  L-Threonine => 2-Oxobutanoate. L-Threonine <=> 2-Oxobutanoate + Ammonia (R00996, EC 4.3.1.19). Catalysed by threonine dehydratase: BMG03_01425.
  L-Methionine => S-Adenosyl-L-methionine. Orthophosphate + Diphosphate + S-Adenosyl-L-methionine <=> ATP + L-Methionine + H2O (R00177, EC 2.5.1.6). Catalysed by S-adenosylmethionine synthetase: BMG03_11755.
  L-Arginine => L-Ornithine + Urea. L-Arginine + H2O <=> L-Ornithine + Urea (R00551, EC 3.5.3.1). Catalysed by arginase: BMG03_14395.
  O-Phospho-L-homoserine => L-Threonine. O-Phospho-L-homoserine + H2O <=> L-Threonine + Orthophosphate (R01466, EC 4.2.3.1). Catalysed by threonine synthase: BMG03_03675.
  Prephenate => 3-(4-Hydroxyphenyl)pyruvate. Prephenate + NAD+ <=> 3-(4-Hydroxyphenyl)pyruvate + CO2 + NADH + H+ (R01728, EC 1.3.1.12). Catalysed by cyclohexadieny/prephenate dehydrogenase: BMG03_12575.
  3-(4-Hydroxyphenyl)pyruvate => L-Tyrosine. L-Tyrosine + 2-Oxoglutarate <=> 3-(4-Hydroxyphenyl)pyruvate + L-Glutamate (R00734, EC 2.6.1.1, 2.6.1.9). Catalysed by aspartate aminotransferase: BMG03_14945; aspartate aminotransferase: BMG03_00240; histidinol-phosphate aminotransferase: BMG03_12580, BMG03_17700.
  L-Arogenate => L-Tyrosine. L-Arogenate + NAD+ <=> L-Tyrosine + CO2 + NADH + H+ (R00732, EC 1.3.1.43). Catalysed by cyclohexadieny/prephenate dehydrogenase: BMG03_12575.
  L-Arogenate => L-Phenylalanine. L-Arogenate <=> L-Phenylalanine + H2O + CO2 (R00691, EC 4.2.1.51). Catalysed by prephenate dehydratase: BMG03_07435.
  D-Ribose 5-phosphate => 5-Phospho-alpha-D-ribose 1-diphosphate. ATP + D-Ribose 5-phosphate <=> AMP + 5-Phospho-alpha-D-ribose 1-diphosphate (R01049, EC 2.7.6.1). Catalysed by ribose-phosphate pyrophosphokinase: BMG03_07310.
  L-Aspartate 4-semialdehyde => L-2,4-Diaminobutanoate. L-Glutamate + L-Aspartate 4-semialdehyde <=> 2-Oxoglutarate + L-2,4-Diaminobutanoate (R06977, EC 2.6.1.76). Catalysed by diaminobutyrate-2-oxoglutarate transaminase: BMG03_03810.
  Pyruvate => Oxaloacetate. ATP + Pyruvate + HCO3- <=> ADP + Orthophosphate + Oxaloacetate (R00344, EC 6.4.1.1). Catalysed by pyruvate carboxylase: BMG03_15115.
  3-Methyl-2-oxobutanoic acid => alpha-Isopropylmalate. alpha-Isopropylmalate + CoA <=> Acetyl-CoA + 3-Methyl-2-oxobutanoic acid + H2O (R01213, EC 2.3.3.13). Catalysed by 2-isopropylmalate synthase: BMG03_10400, BMG03_15870.
  alpha-Isopropylmalate => (2R,3S)-3-Isopropylmalate. (2R,3S)-3-Isopropylmalate <=> alpha-Isopropylmalate (R10170, EC 4.2.1.33). Catalysed by 3-isopropylmalate/(R)-2-methylmalate dehydratase large subunit: BMG03_01870; 3-isopropylmalate/(R)-2-methylmalate dehydratase small subunit: BMG03_01865.
  (2R,3S)-3-Isopropylmalate => 4-Methyl-2-oxopentanoate. (2R,3S)-3-Isopropylmalate + NAD+ <=> 4-Methyl-2-oxopentanoate + CO2 + NADH + H+ (R10052, EC 1.1.1.85). Catalysed by 3-isopropylmalate dehydrogenase: BMG03_01840.
  L-Aspartate <=> Oxaloacetate. L-Aspartate + 2-Oxoglutarate <=> Oxaloacetate + L-Glutamate (R00355, EC 2.6.1.1). Catalysed by aspartate aminotransferase: BMG03_14945; aspartate aminotransferase: BMG03_00240.
  L-Glutamate => L-Glutamine. ATP + L-Glutamate + Ammonia <=> ADP + Orthophosphate + L-Glutamine (R00253, EC 6.3.1.2). Catalysed by glutamine synthetase: BMG03_01700, BMG03_06880, BMG03_12215, BMG03_16460.
  L-Glutamine => L-Glutamate. 2 L-Glutamate + NADP+ <=> L-Glutamine + 2-Oxoglutarate + NADPH + H+ (R00114, EC 1.4.1.13). Catalysed by glutamate synthase (NADPH) large chain: BMG03_01755; glutamate synthase (NADPH) small chain: BMG03_01745.
  L-Threonine <=> Glycine. L-Threonine <=> Glycine + Acetaldehyde (R00751, EC 4.1.2.48). Catalysed by threonine aldolase: BMG03_08555.
  Glycine <=> L-Serine. 5,10-Methylenetetrahydrofolate + Glycine + H2O <=> Tetrahydrofolate + L-Serine (R00945, EC 2.1.2.1). Catalysed by glycine hydroxymethyltransferase: glyA (BMG03_17365).
  L-Serine => Pyruvate. L-Serine <=> Pyruvate + Ammonia (R00220, EC 4.3.1.17, 4.3.1.19). Catalysed by L-serine dehydratase: BMG03_07155; threonine dehydratase: BMG03_01425.
  L-Ornithine => L-Proline. L-Ornithine <=> L-Proline + Ammonia (R00671, EC 4.3.1.12). Catalysed by ornithine cyclodeaminase: BMG03_14400.
  (S)-1-Pyrroline-5-carboxylate => L-Proline. L-Proline + NAD+ <=> (S)-1-Pyrroline-5-carboxylate + NADH + H+ (R01248, EC 1.5.1.2). Catalysed by pyrroline-5-carboxylate reductase: BMG03_06805, BMG03_14885.
  O-Phospho-L-serine => L-Cysteine. O-Phospho-L-serine + Hydrogen sulfide <=> L-Cysteine + Orthophosphate (R07274, EC 2.5.1.47). Catalysed by cysteine synthase: BMG03_10240, BMG03_16240.
  L-Histidinol => L-Histidine. L-Histidinol + 2 NAD+ + H2O <=> L-Histidine + 2 NADH + 2 H+ (R01158, EC 1.1.1.23). Catalysed by histidinol dehydrogenase: BMG03_04120.
  L-Leucine <=> 4-Methyl-2-oxopentanoate. L-Leucine + 2-Oxoglutarate <=> 4-Methyl-2-oxopentanoate + L-Glutamate (R01090, EC 2.6.1.42). Catalysed by branched-chain amino acid aminotransferase: BMG03_14560, BMG03_18195.

## Modules complete in this genome
  Valine/isoleucine biosynthesis, pyruvate => valine / 2-oxobutanoate => isoleucine (M00019)
  Serine biosynthesis, glycerate-3P => serine (M00020)
  Cysteine biosynthesis, serine => cysteine (M00021)
  Shikimate pathway, phosphoenolpyruvate + erythrose-4P => chorismate (M00022)
  Tryptophan biosynthesis, chorismate => tryptophan (M00023)
  Ornithine biosynthesis, glutamate => ornithine (M00028)
  Ectoine biosynthesis, aspartate => ectoine (M00033)
  Citrate cycle, first carbon oxidation, oxaloacetate => 2-oxoglutarate (M00010)
  Glycolysis, core module involving three-carbon compounds (M00002)
  PRPP biosynthesis, ribose-5P => PRPP (M00005)
  Pentose phosphate pathway, non-oxidative phase, fructose-6P => ribose-5P (M00007)
  Proline biosynthesis, glutamate => proline (M00015)
  Lysine biosynthesis, succinyl-DAP pathway, aspartate => lysine (M00016)
  Isoleucine biosynthesis, threonine => 2-oxobutanoate => isoleucine (M00570)
  Leucine biosynthesis, 2-oxoisovalerate => 2-oxoisocaproate (M00432)
  Arginine biosynthesis, ornithine => arginine (M00844)
